Thiamine metabolism in Helicobacter pylori Shi112
Subsystem of Path2Models BMID000000142699, a genome-scale metabolic model of Helicobacter pylori Shi112. It holds 10 reactions and 7 genes.
The model assigns no subsystems; reactions are grouped by the KEGG pathway of their KEGG reaction, so a group may be only a fragment of its pathway. Arrows are two-way because the pipeline did not curate directions.

reaction | equation | compartment | EC | gene rule | PMID
ATP:thiamine-diphosphate phosphotransferase | Thiamin triphosphate + ADP <-> ATP + Thiamine diphosphate | intracellular | 2.7.4.15, 2.7.6.2 | HPSH112_06465 | -
ATP:thiamine diphosphotransferase | H(+) + AMP + Thiamine diphosphate <-> ATP + Thiamine | intracellular | 2.7.6.2 | HPSH112_06465 | -
Thiamin hydrolase | H2O + Thiamine <-> H(+) + 4-amino-5-hydroxymethyl-2-methylpyrimidine + 5-(2-hydroxyethyl)-4-methylthiazole | intracellular | 3.5.99.2 | HPSH112_06455 | -
ATP:4-amino-5-hydroxymethyl-2-methylpyrimidine 5-phosphotransferase | H(+) + ADP + 4-amino-2-methyl-5-phosphonatomethylpyrimidine(2-) <-> ATP + 4-amino-5-hydroxymethyl-2-methylpyrimidine | intracellular | 2.7.1.49 | HPSH112_02765 | -
ATP:4-methyl-5-(2-hydroxyethyl)-thiazole 2-phosphotransferase | H(+) + ADP + 4-methyl-5-(2-phosphonatooxyethyl)thiazole(2-) <-> ATP + 5-(2-hydroxyethyl)-4-methylthiazole | intracellular | 2.7.1.50 | HPSH112_02760 | -
Thiamin-triphosphate phosphohydrolase | Thiamin triphosphate + H2O <-> H(+) + Thiamine diphosphate + phosphate | intracellular | 3.6.1.28 | HPSH112_06465 | -
L-cysteine:[ThiI] sulfurtransferase | L-cysteine zwitterion + [Enzyme]-cysteine <-> L-alanine zwitterion + [Enzyme]-S-sulfanylcysteine | intracellular | 2.8.1.7 | HPSH112_01160 | -
ATP:4-amino-2-methyl-5-phosphomethylpyrimidine phosphotransferase | 2-Methyl-4-amino-5-hydroxymethylpyrimidine diphosphate + ADP <-> ATP + 4-amino-2-methyl-5-phosphonatomethylpyrimidine(2-) | intracellular | 2.7.4.7 | HPSH112_02765 | -
2-methyl-4-amino-5-hydroxymethylpyrimidine-diphosphate:4-methyl-5-(2-phosphoethyl)-thiazole 2-methyl-4-aminopyridine-5-methenyltransferase | H(+) + 2-Methyl-4-amino-5-hydroxymethylpyrimidine diphosphate + 4-methyl-5-(2-phosphonatooxyethyl)thiazole(2-) <-> diphosphate(3-) + thiamine(1+) monophosphate(2-) | intracellular | 2.5.1.3 | HPSH112_02770 | -
1-Deoxy-D-xylulose-5-phosphate pyruvate-lyase (carboxylating) | H(+) + pyruvate + D-glyceraldehyde 3-phosphate <-> CO(2) + 1-deoxy-D-xylulose 5-phosphate(2-) | intracellular | 2.2.1.7 | HPSH112_02025 | -

Genes: HPSH112_06465, HPSH112_06455, HPSH112_01160, HPSH112_02760, HPSH112_02765, HPSH112_02770, HPSH112_02025